Valine degradation in Fusobacterium nucleatum subsp. nucleatum ATCC 25586
Subsystem of Fusobacterium_nucleatum_subsp._nucleatum_ATCC_25586_SEED_model (yw595/SEED), a genome-scale metabolic model of Fusobacterium nucleatum subsp. nucleatum ATCC 25586. It holds 3 reactions and 4 genes.

reaction | equation | compartment | EC | gene rule | PMID
rxn01923: 2-Methylpropanoyl-CoA:oxygen 2,3-oxidoreductase | O2 + 2 Isobutyryl-CoA → 2 H2O + 2 Methacrylyl-CoA | cytosol | 1.3.99.2 | (peg.1359) or (peg.1997) | -
rxn02949: (S)-3-Hydroxyisobutyryl-CoA hydro-lyase | H2O + Methacrylyl-CoA ⇌ (S)-3-Hydroxyisobutyryl-CoA | cytosol | 4.2.1.17 | peg.857 | -
rxn01480: 3-Hydroxy-2-methylpropanoate:NAD+ oxidoreductase | NAD + 3-Hydroxyisobutyrate ⇌ NADH + H+ + 3-Oxo-2-methylpropanoate | cytosol | 1.1.1.31 | peg.1595 | -